De Novo Triacylglycerol Biosynthesis TG(18:3(9Z,12Z,15Z)/20:2(11Z,14Z)/22:0) (SMP0075897, PW076913)

Organism: Bos taurus
Category: Metabolic

Reactions:
1. NADH + Dihydroxyacetone phosphate + Hydrogen Ion => NAD + Glycerol 3-phosphate; enzyme: Glycerol-3-phosphate dehydrogenase [NAD(+)], cytoplasmic (GPD1)
2. alpha-Linolenoyl-CoA + Glycerol 3-phosphate => Coenzyme A + LPA(18:3(9Z,12Z,15Z)/0:0); enzyme: Dihydroxyacetone phosphate acyltransferase (GNPAT)
3. Transport: LPA(18:3(9Z,12Z,15Z)/0:0) [Mitochondrial Outer Membrane] => LPA(18:3(9Z,12Z,15Z)/0:0) [Endoplasmic Reticulum Membrane]
4. LPA(18:3(9Z,12Z,15Z)/0:0) + Eicosadienoyl-CoA => Coenzyme A + PA(18:3(9Z,12Z,15Z)/20:2(11Z,14Z)); enzyme: 1-acyl-sn-glycerol-3-phosphate acyltransferase alpha (AGPAT1)
5. Water + PA(18:3(9Z,12Z,15Z)/20:2(11Z,14Z)) => DG(18:3(9Z,12Z,15Z)/20:2(11Z,14Z)/0:0) + Phosphate; enzyme: Lipin 1 (LPIN1)
6. DG(18:3(9Z,12Z,15Z)/20:2(11Z,14Z)/0:0) + Docosanoyl-CoA => Coenzyme A + TG(18:3(9Z,12Z,15Z)/20:2(11Z,14Z)/22:0); enzyme: Diacylglycerol O-acyltransferase 1 (DGAT1)

Linked pathways:
Glycolysis via Dihydroxyacetone phosphate

Proteins:
Glycerol-3-phosphate dehydrogenase [NAD(+)], cytoplasmic (GPD1, Q5EA88); Dihydroxyacetone phosphate acyltransferase (GNPAT, A4IF87); Lipin 1 (LPIN1, E1BPE8); Diacylglycerol O-acyltransferase 1 (DGAT1, Q8MK44); 1-acyl-sn-glycerol-3-phosphate acyltransferase alpha (AGPAT1, Q95JH2)

Metabolites:
Coenzyme A; DG(18:3(9Z,12Z,15Z)/20:2(11Z,14Z)/0:0); Dihydroxyacetone phosphate; Docosanoyl-CoA; Eicosadienoyl-CoA; Glycerol 3-phosphate; Hydrogen Ion; LPA(18:3(9Z,12Z,15Z)/0:0); NAD; NADH; PA(18:3(9Z,12Z,15Z)/20:2(11Z,14Z)); Phosphate; TG(18:3(9Z,12Z,15Z)/20:2(11Z,14Z)/22:0); Water; alpha-Linolenoyl-CoA

Description:
A triglyceride (TG, triacylglycerol, TAG, or triacylglyceride) is an ester derived from glycerol and three fatty acids. Triglycerides are the main constituents of body fat in humans and other animals, as well as vegetable fat. They are also present in the blood to enable the bidirectional transference of adipose fat and blood glucose from the liver, and are a major component of human skin oils (Wikipedia). De novo biosynthesis of triglycerides is also known as the phosphatidic acid pathway, and it is mainly associated with the liver and adipose tissue. All membrane-localized enzymes are coloured dark green in the image. First, dihydroxyacetone phosphate (or glycerone phosphate) from glycolysis is used by the cytosolic enzyme glycerol-3-phosphate dehydrogenase [NAD(+)] to synthesize sn-glycerol 3-phosphate. Second, the mitochondrial outer membrane enzyme glycerol-3-phosphate acyltransferase esterifies an acyl-group to the sn-1 position of sn-glycerol 3-phosphate to form 1-acyl-sn-glycerol 3-phosphate (lysophosphatidic acid or LPA). The next three steps are localized to the endoplasmic reticulum membrane. The enzyme 1-acyl-sn-glycerol-3-phosphate acyltransferase converts LPA into phosphatidic acid (1,2-diacyl-sn-glycerol 3-phosphate) by esterifying an acyl-group to the sn-2 position of the glycerol backbone. Next, magnesium-dependent phosphatidate phosphatase catalyzes the conversion of phosphatidic acid into diacylglycerol. Last, the enzyme diacylglycerol O-acyltransferase synthesizes triacylglycerol from diacylglycerol and a fatty acyl-CoA.